A KEGG organism pathway
Organism: Verrucomicrobia bacterium IMCC26134 (Prokaryotes > Bacteria > Verrucomicrobiota > unclassified Verrucomicrobia)
The steps and any description are KEGG's general ones. This genome's genes are matched to them by orthology.

Reactions:
  3-Hydroxyanthranilate => Cinnavalininate. 2 3-Hydroxyanthranilate + 4 Oxygen <=> Cinnavalininate + 2 Superoxide + 2 Hydrogen peroxide + 2 H+ (R02670, EC 1.11.1.21). Catalysed by catalase-peroxidase: IMCC26134_01870.
  Indole-3-acetaldehyde => Indole-3-acetate. Indole-3-acetaldehyde + NAD+ + H2O <=> Indole-3-acetate + NADH + H+ (R02678, EC 1.2.1.3). Catalysed by aldehyde dehydrogenase (NAD+): IMCC26134_07935.
  2-Oxoadipate => Glutaryl-CoA. 2-Oxoadipate + CoA + NAD+ <=> Glutaryl-CoA + CO2 + NADH + H+ (R01933, EC 1.2.1.-). Catalysed by dihydrolipoyl dehydrogenase: IMCC26134_03360, IMCC26134_07630; 2-oxoglutarate dehydrogenase E2 component (dihydrolipoamide succinyltransferase): IMCC26134_03365.
  5-Hydroxyindoleacetaldehyde => 5-Hydroxyindoleacetate. 5-Hydroxyindoleacetaldehyde + NAD+ + H2O <=> 5-Hydroxyindoleacetate + H+ + NADH (R04903, EC 1.2.1.3). Catalysed by aldehyde dehydrogenase (NAD+): IMCC26134_07935.

Compounds on the reference map, across all species:
Acetyl-CoA; L-Tryptophan; Anthranilate; 2-Oxoadipate; L-Kynurenine; Indolepyruvate; Acetoacetyl-CoA; Tryptamine; Indole; Glutaryl-CoA; 3-Hydroxyanthranilate; Indole-3-acetaldehyde; 5-Hydroxy-L-tryptophan; Serotonin; Crotonoyl-CoA; Indole-3-acetate; Indole-3-ethanol; N-Acetylserotonin; 7,8-Dihydroxykynurenate; (S)-3-Hydroxybutanoyl-CoA; 7,8-Dihydro-7,8-dihydroxykynurenate; 4-(2-Aminophenyl)-2,4-dioxobutanoate; Melatonin; 4-Hydroxy-2-quinolinecarboxylic acid; 2-Aminophenol; 2-Aminophenoxazin-3-one; N-Acetylisatin; 2-Aminomuconate; N-Acetylindoxyl; Xanthurenic acid; (Indol-3-yl)acetamide; L-Formylkynurenine; 2,3-Dihydroxyindole; Indole-3-acetaldehyde oxime; 3-Indoleacetonitrile; 3-Hydroxy-L-kynurenine; (Indol-3-yl)glycolaldehyde; gamma-Oxalocrotonate; 2-Formylaminobenzaldehyde; Quinolinate; 2-Aminomuconate semialdehyde; 2-Amino-3-carboxymuconate semialdehyde; 5-Hydroxyindoleacetaldehyde; 5-Hydroxyindoleacetate; 3-Hydroxykynurenamine; 4,8-Dihydroxyquinoline; 5-Hydroxykynurenamine; 4,6-Dihydroxyquinoline; Cinnavalininate; 5-(3'-Carboxy-3'-oxopropenyl)-4,6-dihydroxypicolinate; Formyl-N-acetyl-5-methoxykynurenamine; 6-Hydroxymelatonin; 3-Methylindolepyruvate; 4-(2-Amino-3-hydroxyphenyl)-2,4-dioxobutanoate; 5-Hydroxyindolepyruvate; Formyl-5-hydroxykynurenamine; 5-Hydroxy-N-formylkynurenine; 5-Hydroxykynurenine; 4-(2-Amino-5-hydroxyphenyl)-2,4-dioxobutanoate; Formylanthranilate; 5-(2'-Formylethyl)-4,6-dihydroxypicolinate; 5-(2'-Carboxyethyl)-4,6-dihydroxypicolinate; 5-(3'-Carboxy-3'-oxopropyl)-4,6-dihydroxypicolinate; Indoxyl; 5-Methoxytryptamine; 5-Methoxyindoleacetate; 6-Hydroxykynurenate; 8-Methoxykynurenate; 3-Methoxyanthranilate; 5-Hydroxyindoleacetylglycine; 3-Methyldioxyindole; 2-Formaminobenzoylacetate; Glucobrassicin; N-Methylserotonin; N-Methyltryptamine; Skatole; Picolinic acid; Indolylmethylthiohydroximate; Indolylmethyl-desulfoglucosinolate; S-(Indolylmethylthiohydroximoyl)-L-cysteine; N-Hydroxyl-tryptamine; (R)-(Indol-3-yl)lactate; 2-Oxoindole-3-acetate; Didemethylasterriquinone D

Name of this pathway: Tryptophan metabolism - Verrucomicrobia bacterium IMCC26134
KEGG pathway vba00380
Class: Metabolism > Amino acid metabolism

Related pathways:
  Glycolysis / Gluconeogenesis; Benzoate degradation; Phenylalanine, tyrosine and tryptophan biosynthesis; Nicotinate and nicotinamide metabolism
